Acaryochloris marina MBIC11017 (bernardnguyen/RetSynth), a genome-scale metabolic model of Acaryochloris marina MBIC11017: subsystems with one or two reactions
The model file names no subsystems; reactions are grouped by the subsystem or pathway that their identifiers have in BiGG, VMH, KEGG or MetaCyc, so a group may be only a fragment of its pathway.

1. Isochorismate pyruvate-hydrolase, EC 3.3.2.1
   H2O + Isochorismate -> Pyruvate + 2,3-Dihydroxy-2,3-dihydrobenzoate  (cytosol)
   Genes: 329726_._14_._peg_._3853
Subsystem: Biosynthesis of siderophore group nonribosomal peptides

1. Guanosine aminohydrolase, EC 3.5.4.15
   H2O + H+ + Guanosine <-> NH3 + Xanthosine  (cytosol)
   Genes: 329726_._14_._peg_._2340 or 329726_._14_._peg_._2817
Subsystem: superpathway of purines degradation in plants

1. sn-glycerol 3-phosphate:ubiquinone-8 oxidoreductase, EC 1.1.5.3, 1.1.99.5
   Glycerol-3-phosphate + Ubiquinone-8 -> Glycerone-phosphate + Ubiquinol-8  (cytosol)
   Genes: 329726_._14_._peg_._2481
2. anaerobic glycerol-3-phosphate dehydrogenase, EC 1.1.5.3, 1.1.99.5
   Glycerol-3-phosphate + 2-Demethylmenaquinone 8 -> Glycerone-phosphate + 2-Demethylmenaquinol 8  (cytosol)
   Genes: 329726_._14_._peg_._2481
Subsystem: glycerol-3-phosphate to cytochrome bo oxidase electron transfer

1. 2-Hydroxy-6-oxo-octa-2,4-dienoate acylhydrolase, EC 3.7.1.-
   H2O + 2-Hydroxy-6-oxo-octa-2,4-dienoate <-> H+ + Propionate + Oxopent-4-enoate  (cytosol)
   Genes: 329726_._14_._peg_._4342
Subsystem: Ethylbenzene degradation

1. diphosphate phosphohydrolase, EC 3.6.1.1
   H2O + PPi -> 2 Phosphate + H+  (cytosol)
   Genes: 329726_._14_._peg_._2102
Subsystem: (aminomethyl)phosphonate degradation

1. cis-2-Chloro-4-carboxymethylenebut-2-en-1,4-olide cis-trans-isomerase, EC 5.2.1.10
   cis-2-Chlorodienelactone <-> trans-2-Chlorodienelactone  (cytosol)
   Genes: 329726_._14_._peg_._1442 or 329726_._14_._peg_._6370
Subsystem: Chlorocyclohexane and chlorobenzene degradation

1. CTP:ethanolamine-phosphate cytidylyltransferase, EC 2.7.7.14
   CTP + Ciliatine <-> PPi + H+ + CMPciliatine  (cytosol)
   Genes: 329726_._14_._peg_._4540
Subsystem: Phosphonate and phosphinate metabolism

1. rxn03872, EC 3.1.2.-, 3.7.1.21
   H2O + 6-Oxo-2-hydroxycyclohexane-1-carboxyl-CoA <-> H+ + 3-Hydroxypimelyl-CoA  (cytosol)
   Genes: 329726_._14_._peg_._5502
Subsystem: anaerobic aromatic compound degradation (Thauera aromatica)

1. liquiritigenin,NADPH:oxygen oxidoreductase (licodione-forming), EC 1.14.13.87
   NADPH + O2 + H+ + Liquiritigenin <-> H2O + NADP + Licodione  (cytosol)
   Genes: 329726_._14_._peg_._3137 or 329726_._14_._peg_._864
Subsystem: echinatin biosynthesis

1. N-(D-1-carboxyethyl)-beta-alanine:NAD+ oxidoreductase (beta-alanine-forming), EC 1.5.1.26
   H2O + NAD + beta-Alanopine <-> NADH + Pyruvate + H+ + beta-Alanine  (cytosol)
   Genes: 329726_._14_._peg_._4010 or 329726_._14_._peg_._4493
Subsystem: pyruvate fermentation to opines

1. (3S)-citryl-CoA oxaloacetate-lyase (acetyl-CoA-forming), EC 4.1.3.34
   (3S)-Citryl-CoA <-> Acetyl-CoA + Oxaloacetate + H+  (cytosol)
   Genes: 329726_._14_._peg_._3532
2. Succinate:(acceptor) oxidoreductase, EC 1.3.99.1
   Fumarate + FADH2 -> FAD + Succinate + H+  (cytosol)
   Genes: 329726_._14_._peg_._2561 and 329726_._14_._peg_._3404
Subsystem: Carbon fixation pathways in prokaryotes

1. UDP-N-acetyl-D-mannosamine:N-acetyl-beta-D-glucosaminyldiphosphoundecaprenol beta-1,4-N-acetylmannosaminyltransferase, EC 2.4.1.187
   UDP-N-acetyl-D-mannosamine + Undecaprenyl diphospho N-acetyl-glucosamine <-> UDP + N-Acetyl-beta-D-mannosaminyl-1,4-N-acetyl-D- glucosaminyldiphosphoundecaprenol  (cytosol)
   Genes: 329726_._14_._peg_._250 or 329726_._14_._peg_._5911
Subsystem: poly(ribitol phosphate) wall teichoic acid biosynthesis I (B. subtilis)

1. (5-Glutamyl)-peptide:amino-acid 5-glutamyltransferase, EC 2.3.2.2
   L-Glutamate + L-3-Cyanoalanine <-> H2O + gamma-Glutamyl-beta-cyanoalanine  (cytosol)
   Genes: 329726_._14_._peg_._5610
2. (Z)-phenylacetaldehyde-oxime hydro-lyase, EC 4.99.1.7
   (Z)-Phenylacetaldehyde oxime <-> H2O + Benzyl cyanide  (cytosol)
   Genes: 329726_._14_._peg_._756
Subsystem: Cyanoamino acid metabolism

1. sucrose:sucrose 1'-beta-D-fructosyltransferase, EC 2.4.1.99
   2 Sucrose <-> D-Glucose + 1F-beta-D-Fructosylsucrose  (cytosol)
   Genes: 329726_._14_._peg_._4539
Subsystem: fructan biosynthesis

1. ATP:3'-dephospho-CoA 5-triphosphoribosyltransferase, EC 2.4.2.52, 2.7.8.25
   ATP + Dephospho-CoA <-> Adenine + 2'-(5''-triphosphoribosyl)-3'-dephospho-CoA  (cytosol)
   Genes: 329726_._14_._peg_._1333
Subsystem: citrate lyase activation

1. Acylneuraminyl hydrolase, EC 3.2.1.18
   Neu5Ac + Cerebroside <-> H2O + GM4  (cytosol)
   Genes: 329726_._14_._peg_._2566
2. UDPglucose:N-acylsphingosine D-glucosyltransferase, EC 2.4.1.80
   UDP-glucose + Ceramide <-> UDP + Glucocerebroside  (cytosol)
   Genes: 329726_._14_._peg_._5380
Subsystem: Sphingolipid metabolism

1. rxn03762, EC 2.5.1.66
   L-Arginine + Glyceraldehyde3-phosphate <-> Phosphate + H+ + L-N2-(2-Carboxyethyl)arginine  (cytosol)
   Genes: 329726_._14_._peg_._834
Subsystem: Clavulanic acid biosynthesis

1. rxn07261, EC 2.7.8.1
   CMP + 2 H+ + Plasmenylethanolamine <-> CDPethanolamine + 1-Alkenyl-2-acylglycerol  (cytosol)
   Genes: 329726_._14_._peg_._5373
2. CDPethanolamine:1-alkyl-2-acylglycerol ethanolaminephosphotransferase, EC 2.7.8.1
   CDPethanolamine + 1-Alkyl-2-acylglycerol <-> CMP + 2 H+ + 1-Alkyl-2-acylglycerophosphoethanolamine  (cytosol)
   Genes: 329726_._14_._peg_._5373
Subsystem: Ether lipid metabolism

1. ATP:lipoate adenylyltransferase, EC 2.7.7.63
   ATP + Lipoate <-> PPi + Lipoyl-AMP  (cytosol)
   Genes: 329726_._14_._peg_._5178
Subsystem: Lipoic acid metabolism

1. UDP galactose:undecaprenyl-phosphate galactose phosphotransferase, EC 2.7.8.6
   UDP-galactose + Undecaprenylphosphate <-> UMP + alpha-D-Galactosyl-diphosphoundecaprenol  (cytosol)
   Genes: 329726_._14_._peg_._4408
Subsystem: succinoglycan biosynthesis

1. S-Adenosyl-L-methionine:16-methoxy-2,3-dihydro-3-hydroxytabersonine N-methyltransferase, EC 2.1.1.99
   S-Adenosyl-L-methionine + 16-Methoxy-2,3-dihydro-3-hydroxytabersonine <-> S-Adenosyl-homocysteine + H+ + Deacetoxyvindoline  (cytosol)
   Genes: 329726_._14_._peg_._1853
Subsystem: Indole alkaloid biosynthesis

1. rxn06905, EC 3.7.1.-
   H2O + 6-Oxo-2-hydroxy-7-(4'-chlorophenyl)-3,8,8-trichloroocta-2E,4E,7E- trienoate <-> H+ + 2-(4'-Chlorophenyl)-3,3-dichloropropenoate + 2-Hydroxy-3-chloropenta-2,4-dienoate  (cytosol)
   Genes: 329726_._14_._peg_._4342
Subsystem: DDT degradation

1. ATP:selenide, water phosphotransferase, EC 2.7.9.3
   H2O + ATP + Selenide <-> Phosphate + AMP + 2 H+ + Selenophosphate  (cytosol)
   Genes: 329726_._14_._peg_._1267
2. selenophosphate:L-seryl-tRNASec selenium transferase, EC 2.9.1.1
   H+ + Selenophosphate + L-Seryl-tRNA(Sec) <-> Phosphate + L-Selenocysteinyl-tRNA(Sec)  (cytosol)
   Genes: 329726_._14_._peg_._7211 or 329726_._14_._peg_._7310
Subsystem: Selenocompound metabolism

1. 2-Deoxy-D-glucose 6-phosphate phosphohydrolase, EC 3.1.3.68
   H2O + 2-Deoxy-D-glucose 6-phosphate <-> Phosphate + H+ + 2-Deoxy-D-glucose  (cytosol)
   Genes: 329726_._14_._peg_._1217 or 329726_._14_._peg_._3393 or 329726_._14_._peg_._6671
Subsystem: 2-deoxy-D-glucose 6-phosphate degradation

1. Superoxide:superoxide oxidoreductase, EC 1.15.1.1
   2 H+ + 2 O2- -> O2 + H2O2  (cytosol)
   Genes: 329726_._14_._peg_._3406 or 329726_._14_._peg_._4863 or 329726_._14_._peg_._2730
Subsystem: superoxide radicals degradation

1. GTP 7,8-8,9-dihydrolase, EC 3.5.4.16
   H2O + GTP -> Formate + H+ + 7,8-Dihydroneopterin 3'-triphosphate  (cytosol)
   Genes: 329726_._14_._peg_._2820 or 329726_._14_._peg_._5231 or 329726_._14_._peg_._6406
2. 1,4-dihydroxy-2-naphthoate octaprenyltransferase, EC 2.5.1.74
   1-4-Dihydroxy-2-naphthoate + Farnesylfarnesylgeraniol -> CO2 + PPi + 2-Demethylmenaquinol 8  (cytosol)
Subsystem: superpathway of chorismate metabolism

1. S-Adenosyl-L-methionine:5,7,4'-trihydroxyflavone 4'-O-methyltransferase, EC 2.1.1.75
   S-Adenosyl-L-methionine + Apigenin <-> S-Adenosyl-homocysteine + H+ + Acacetin  (cytosol)
   Genes: 329726_._14_._peg_._4660
Subsystem: Flavone and flavonol biosynthesis

1. (R)-Acetoin racemase, EC 5.1.2.4
   ACTN <-> (S)-Acetoin  (cytosol)
   Genes: 329726_._14_._peg_._1248
2. Acetoacetate:CoA ligase (AMP-forming), EC 6.2.1.16
   ATP + CoA + Acetoacetate -> PPi + AMP + H+ + Acetoacetyl-CoA  (cytosol)
   Genes: 329726_._14_._peg_._1103 or 329726_._14_._peg_._1951 or 329726_._14_._peg_._2615 or 329726_._14_._peg_._5169
Subsystem: Butanoate metabolism

1. Farnesyl diphosphate:Isopentenyl diphosphate farnesyl cistransferase, EC 2.5.1.-
   Isopentenyldiphosphate + Farnesyldiphosphate -> PPi + H+ + trans,trans,cis-Geranylgeranyl diphosphate  (cytosol)
   Genes: 329726_._14_._peg_._341 or 329726_._14_._peg_._854
Subsystem: rubber biosynthesis

1. heptosyltransferase I (LPS core synthesis), EC 2.4.-.-
   3 H+ + kdo2-lipid a + ADP-L-glycero-D-manno-heptose -> ADP + heptosyl-kdo2-lipidA  (cytosol)
2. heptosyltransferase II (LPS core synthesis), EC 2.-.-.-
   ADP-L-glycero-D-manno-heptose + heptosyl-kdo2-lipidA <-> ADP + heptosyl-heptosyl-kdo2-lipidA  (cytosol)
   Genes: 329726_._14_._peg_._3695
Subsystem: Lipid A-core biosynthesis (E. coli K-12)

1. dimethylallyl-diphosphate:leachianone-G 2''-dimethylallyltransferase, EC 2.5.1.71
   DMAPP + Leachianone G <-> PPi + H+ + Sophoraflavanone G  (cytosol)
   Genes: 329726_._14_._peg_._4160
2. dimethylallyl-diphosphate:naringenin 8-dimethylallyltransferase, EC 2.5.1.70
   DMAPP + Naringenin <-> PPi + H+ + Flavaprenin  (cytosol)
   Genes: 329726_._14_._peg_._984
Subsystem: sophoraflavanone G biosynthesis

1. R-nitrile:glutathione R-transferase, EC 1.14.13.50, 2.5.1.18, 2.7.1.59
   GSH + R-CN <-> H+ + HCN + R-S-Glutathione  (cytosol)
   Genes: 329726_._14_._peg_._3407
Subsystem: Fluorobenzoate degradation

1. dTDP-4-oxo-2,6-dideoxy-D-glucose 3,5-epimerase, EC 5.1.3.-
   dTDP-4-oxo-2,6-dideoxy-D-glucose <-> dTDP-4-oxo-2,6-dideoxy-L-mannose  (cytosol)
   Genes: 329726_._14_._peg_._322
Subsystem: Polyketide sugar unit biosynthesis

1. primary_alcohol:NAD+ oxidoreductase, EC 1.1.1.1, 1.1.1.71
   NAD + 1-Alcohol <-> NADH + H+ + RCHO  (cytosol)
   Genes: 329726_._14_._peg_._1189 or 329726_._14_._peg_._367 or 329726_._14_._peg_._4464 or 329726_._14_._peg_._7029
2. (S)-3-Hydroxybutanoyl-CoA hydro-lyase, EC 4.2.1.-, 4.2.1.17, 4.2.1.55
   (S)-3-Hydroxybutyryl-CoA <-> H2O + Crotonyl-CoA  (cytosol)
   Genes: 329726_._14_._peg_._1455
Subsystem: Fatty Acid Degradation

1. S-(hydroxymethyl)glutathione:NADP+ oxidoreductase, EC 1.1.1.284
   NADP + S-(Hydroxymethyl)glutathione <-> NADPH + H+ + S-Formylglutathione  (cytosol)
   Genes: 329726_._14_._peg_._2250
Subsystem: formaldehyde oxidation II (glutathione-dependent)

1. rxn11040, EC 1.1.1.343, 1.1.1.44
   NAD + 6-Phospho-D-gluconate <-> NADH + CO2 + D-Ribulose5-phosphate  (cytosol)
   Genes: 329726_._14_._peg_._1896 or 329726_._14_._peg_._5842
Subsystem: heterolactic fermentation

1. CTP:N-methylethanolamine-phosphate cytidylyltransferase, EC 2.7.7.57
   CTP + N-Methylethanolamine phosphate <-> PPi + CDP-N-methylethanolamine  (cytosol)
   Genes: 329726_._14_._peg_._3694
Subsystem: superpathway of phospholipid biosynthesis II (plants)

1. F(1)-ATPase, EC 3.6.3.14, 7.1.2.2
   ADP [cytosol] + Phosphate [cytosol] + 4 H+ [extracellular] <-> H2O [cytosol] + ATP [cytosol] + 3 H+ [cytosol]
   Genes: 329726_._14_._peg_._4949 and 329726_._14_._peg_._4950 and 329726_._14_._peg_._786 and 329726_._14_._peg_._791 and 329726_._14_._peg_._792 and 329726_._14_._peg_._793
Subsystem: ATP biosynthesis

1. S-adenosyl-L-methionine:uroporphyrinogen-III C-methyltransferase, EC 2.1.1.107
   S-Adenosyl-L-methionine + UroporphyrinogenIII <-> S-Adenosyl-homocysteine + H+ + Precorrin 1  (cytosol)
   Genes: 329726_._14_._peg_._4032 or 329726_._14_._peg_._4309
2. S-adenosyl-L-methionine:precorrin-1 C-methyltransferase, EC 2.1.1.107
   S-Adenosyl-L-methionine + Precorrin 1 <-> S-Adenosyl-homocysteine + Precorrin 2  (cytosol)
   Genes: 329726_._14_._peg_._4032 or 329726_._14_._peg_._4309
Subsystem: adenosylcobalamin biosynthesis II (aerobic)

1. alanine racemase, EC 5.1.1.1
   L-Alanine <-> D-Alanine  (cytosol)
   Genes: 329726_._14_._peg_._756
2. D-AlanineD-Alanine ligase (ADP-forming), EC 6.3.2.4
   ATP + 2 D-Alanine -> ADP + Phosphate + H+ + Ala-Ala  (cytosol)
Subsystem: D-Alanine metabolism

1. 2-Hydroxy-6-oxo-(2'-aminophenyl)-hexa-2,4-dienoate benzoylhydrolase, EC 3.7.1.-, 3.7.1.13
   H2O + 2-Hydroxy-6-oxo-(2'-aminophenyl)-hexa-2,4-dienoate <-> H+ + Anthranilate + Oxopent-4-enoate  (cytosol)
   Genes: 329726_._14_._peg_._4342
Subsystem: Dioxin degradation

1. Cyclohexylamine:oxygen oxidoreductase (deaminating), EC 1.4.3.12
   H2O + O2 + Cyclohexanamine <-> NH3 + H2O2 + Cyclohexanone  (cytosol)
   Genes: 329726_._14_._peg_._3675
Subsystem: Caprolactam degradation

1. D-lactate dehydrogenase, EC 1.1.-.-, 1.1.2.4, 1.1.5.-
   D-Lactate + Ubiquinone-8 -> Pyruvate + Ubiquinol-8  (cytosol)
   Genes: 329726_._14_._peg_._4754
Subsystem: superpathway of methylglyoxal degradation

1. dihydronicotinamide adenine dinucleotide-coenzyme Q reductase, EC 1.6.5.2, 1.6.5.3, 1.6.5.9
   NADH + H+ + Ubiquinone-8 -> NAD + Ubiquinol-8  (cytosol)
   Genes: 329726_._14_._peg_._1074 or 329726_._14_._peg_._5749
2. fumarate reductase complex (i.e. FRD, involved in anaerobic respiration, repressed in aerobic respiration), EC 1.3.5.1, 1.3.99.1
   Succinate + Ubiquinone-8 <-> Fumarate + Ubiquinol-8  (cytosol)
   Genes: 329726_._14_._peg_._2561 or (329726_._14_._peg_._2561 and 329726_._14_._peg_._3404)
Subsystem: aerobic respiration I (cytochrome c)

1. 5-Oxopent-3-ene-1,2,5-tricarboxylate carboxy-lyase, EC 4.1.1.68
   H+ + 5-Carboxy-2-oxohept-3-enedioate <-> CO2 + 2-Oxohept-3-enedioate  (cytosol)
   Genes: 329726_._14_._peg_._1682
Subsystem: 4-hydroxyphenylacetate degradation

1. 2-Hydroxy-6-oxo-7-methylocta-2,4-dienoate acylhydrolase, EC 3.7.1.-
   H2O + 2-Hydroxy-6-oxo-7-methylocta-2,4-dienoate <-> H+ + Oxopent-4-enoate + Isobutyrate  (cytosol)
   Genes: 329726_._14_._peg_._4342
2. 2-hydroxymuconic semi-aldehyde (m-xylene), EC 3.7.1.-
   Acetate + H+ + Oxopent-4-enoate <-> H2O + 2-Hydroxy-6-oxo-hept-2,4-dienoate  (cytosol)
   Genes: 329726_._14_._peg_._4342
Subsystem: Xylene degradation

1. violaxanthin-neoxanthin isomerase (epoxide-opening), EC 5.3.99.9
   Violaxanthin <-> Neoxanthin  (cytosol)
   Genes: 329726_._14_._peg_._1009 or 329726_._14_._peg_._3323 or 329726_._14_._peg_._5898
2. violaxanthin-neoxanthin isomerase (epoxide-opening), EC 5.3.99.9
   9'-cis-Neoxanthin <-> 9-cis-Violaxanthin  (cytosol)
   Genes: 329726_._14_._peg_._1009 or 329726_._14_._peg_._3323 or 329726_._14_._peg_._5898
Subsystem: Carotenoid biosynthesis

1. adenosine 3',5'-bisphosphate,sulfite:oxidized-thioredoxin oxidoreductase (3'-phosphoadenosine-5'-phosphosulfate -forming), EC 1.8.4.8
   3-phosphoadenylylsulfate + trdrd -> Adenosine 3-5-bisphosphate + H+ + Sulfite + trdox  (cytosol)
   Genes: 329726_._14_._peg_._287 or 329726_._14_._peg_._774
Subsystem: Sulfur metabolism

1. CMP-N-acetylneuraminate:alpha-N-acetylneuraminyl-2,3-beta-D-galactoside alpha-2,8-N-acetylneuraminyltransferase, EC 2.4.99.8
   CMP-N-acetylneuraminate + GM3 <-> CMP + H+ + GD3  (cytosol)
   Genes: 329726_._14_._peg_._4498
Subsystem: Glycosphingolipid biosynthesis - ganglio series

1. Retinol:NAD+ oxidoreductase, EC 1.1.1.1, 1.1.1.105
   NAD + Retinol <-> NADH + H+ + Retinal  (cytosol)
   Genes: 329726_._14_._peg_._1189 or 329726_._14_._peg_._367 or 329726_._14_._peg_._4464 or 329726_._14_._peg_._7029
Subsystem: Retinol metabolism

1. 2-Isopentenyl-diphosphate:ATP delta2-isopentenyltransferase, EC 2.5.1.-, 2.5.1.112
   ATP + DMAPP <-> PPi + H+ + Isopentenyl-ATP  (cytosol)
   Genes: 329726_._14_._peg_._167
2. 2-Isopentenyl-diphosphate:ADP delta2-isopentenyltransferase, EC 2.5.1.-, 2.5.1.112
   ADP + DMAPP <-> PPi + H+ + Isopentenyl-ADP  (cytosol)
   Genes: 329726_._14_._peg_._167
Subsystem: Zeatin biosynthesis

1. acyl-coenzyme A ligase, EC 6.2.1.3
   ATP + CoA + ocdca -> PPi + AMP + H+ + strcoa  (cytosol)
   Genes: 329726_._14_._peg_._1103 or 329726_._14_._peg_._1951 or 329726_._14_._peg_._2615 or 329726_._14_._peg_._5169
2. acyl-coenzyme A ligase, EC 6.2.1.3
   ATP + CoA + Myristic acid -> PPi + AMP + H+ + Myristoyl-CoA  (cytosol)
   Genes: 329726_._14_._peg_._1103 or 329726_._14_._peg_._1951 or 329726_._14_._peg_._2615 or 329726_._14_._peg_._5169
Subsystem: long-chain fatty acid activation

1. rxn04658, EC 1.2.1.-
   NADPH + H+ + N2-Acetyl-L-aminoadipyl-delta-phosphate -> NADP + Phosphate + N2-Acetyl-L-aminoadipate semialdehyde  (cytosol)
   Genes: 329726_._14_._peg_._3193
Subsystem: L-lysine biosynthesis V

1. (2E,6E)-farnesyl-diphosphate lyase [(3E,6E)-alpha-farnesene-forming], EC 4.2.3.46
   Farnesyldiphosphate <-> PPi + H+ + alpha-Farnesene  (cytosol)
   Genes: 329726_._14_._peg_._1010
Subsystem: Sesquiterpenoid and triterpenoid biosynthesis

1. biuret amidohydrolase, EC 3.5.1.84
   H2O + Biuret <-> NH3 + Allophanate  (cytosol)
   Genes: 329726_._14_._peg_._3261 or 329726_._14_._peg_._4319
Subsystem: Atrazine degradation

1. 2-Oxoglutarate dehydrogenase complex, EC 1.2.1.M9, 1.2.4.2, 1.8.1.4
   NAD + CoA + 2-Oxoglutarate <-> NADH + CO2 + Succinyl-CoA  (cytosol)
   Genes: 329726_._14_._peg_._3066
Subsystem: superpathway of cytosolic glycolysis (plants), pyruvate dehydrogenase and TCA cycle

1. 5-fluorouridine monophosphate:diphosphate phospho-alpha-D-ribosyl-transferase, EC 2.4.2.10
   PRPP + 5-FU <-> PPi + 5-Fluorouridine monophosphate  (cytosol)
   Genes: 329726_._14_._peg_._2393
2. 5'-deoxy-5-fluorocytidine aminohydrolase, EC 3.5.4.5
   H2O + H+ + 5'-Deoxy-5-fluorocytidine <-> NH3 + Doxifluridine  (cytosol)
   Genes: 329726_._14_._peg_._4500
Subsystem: Drug metabolism - other enzymes

1. AMID5, EC 3.5.1.4
   H2O + Acrylamide -> NH3 + Acrylate  (cytosol)
   Genes: 329726_._14_._peg_._5551 or 329726_._14_._peg_._6636
Subsystem: Styrene degradation

1. rxn04588, EC 2.1.3.12
   Carbamoylphosphate + Descarbamoylnovobiocin <-> Phosphate + Novobiocin  (cytosol)
   Genes: 329726_._14_._peg_._1840
Subsystem: Novobiocin biosynthesis

1. 6-Carboxyhexanoyl-CoA:L-alanine C-carboxyhexanoyltransferase (decarboxylating), EC 2.3.1.47
   L-Alanine + H+ + Pimeloyl-CoA -> CoA + CO2 + 8-Amino-7-oxononanoate  (cytosol)
   Genes: 329726_._14_._peg_._2092
Subsystem: Biotin metabolism

1. ATP:Sedoheptulose 7-phosphate 1-phosphotransferase, EC 2.7.1.11
   ATP + Sedoheptulose7-phosphate <-> ADP + H+ + Sedoheptulose 1,7-bisphosphate  (cytosol)
   Genes: 329726_._14_._peg_._3658 or 329726_._14_._peg_._7025
Subsystem: sedoheptulose bisphosphate bypass

1. 3-mercaptopyruvate:cyanide sulfurtransferase, EC 2.8.1.2
   HCN + Mercaptopyruvate <-> Pyruvate + H+ + Thiocyanate  (cytosol)
   Genes: 329726_._14_._peg_._1559
Subsystem: L-cysteine degradation III

1. D-glucose-6-phosphate:NADP+ 1-oxidoreductase, EC 1.1.1.363, 1.1.1.49
   NADP + D-glucose-6-phosphate <-> NADPH + H+ + 6-phospho-D-glucono-1-5-lactone  (cytosol)
   Genes: 329726_._14_._peg_._2648 or 329726_._14_._peg_._5843
Subsystem: pentose phosphate pathway (oxidative branch) I

1. geranyl-diphosphate diphosphate-lyase [(3R)-linalool-forming], EC 4.2.3.26
   H2O + Geranyldiphosphate <-> PPi + H+ + Linalool  (cytosol)
   Genes: 329726_._14_._peg_._5011
Subsystem: Monoterpenoid biosynthesis

1. S-adenosyl-L-methionine:S-adenosyl-L-methionine 3-amino-3-carboxypropyltransferase, EC 2.5.1.43
   3 S-Adenosyl-L-methionine <-> 4 H+ + 3 5-Methylthioadenosine + Nicotianamine  (cytosol)
   Genes: 329726_._14_._peg_._2207 or 329726_._14_._peg_._6190
Subsystem: 2'-deoxymugineic acid phytosiderophore biosynthesis

1. 4-methyl-2-oxopentanoate:NAD+ oxidoreductase (CoA-mehtylpropanoylating), EC 1.2.1.25
   NAD + CoA + 4MOP -> NADH + CO2 + Isovaleryl-CoA  (cytosol)
Subsystem: L-leucine degradation I

1. Squalene synthase, EC 2.5.1.21
   NADP + 2 PPi + H+ + Supraene -> NADPH + 2 Farnesyldiphosphate  (cytosol)
Subsystem: superpathway of ergosterol biosynthesis I

1. (S)-3-methyl-2-oxopentanoate:NAD+ 2-oxidoreductase (CoA-methylbutanoylating), EC 1.2.1.-, 1.2.1.25
   NAD + CoA + 3MOP -> NADH + CO2 + 2-Methylbutyryl-CoA  (cytosol)
Subsystem: L-isoleucine degradation I

1. D-arabinose-5-phosphate aldose-ketose-isomerase, EC 5.3.1.13
   D-Ribulose5-phosphate -> D-Arabinose5-phosphate  (cytosol)
Subsystem: superpathway of (Kdo)2-lipid A biosynthesis